# Phenylalanine metabolism - Corynebacterium diphtheriae HC04
KEGG pathway cda00360
Organism: Corynebacterium diphtheriae HC04 (Prokaryotes > Bacteria > Actinomycetota > Corynebacterium)
Projected from a reference pathway through KEGG orthologs, so not all of it need apply to this organism.
Class: Metabolism > Amino acid metabolism

Reactions:
  Phenylpyruvate <=> L-Phenylalanine. L-Phenylalanine + 2-Oxoglutarate <=> Phenylpyruvate + L-Glutamate (R00694, EC 2.6.1.9). Catalysed by histidinol-phosphate aminotransferase: CDHC04_0136, hisC (CDHC04_1478), CDHC04_1580.
  D-Phenylalanine => Phenylpyruvate. D-Phenylalanine + H2O + Quinone <=> Phenylpyruvate + Ammonia + Hydroquinone (R01374, EC 1.4.5.1). Catalysed by D-amino-acid dehydrogenase: dadA1 (CDHC04_2005).
